One subsystem of 2702.476 (emmamglass/bacterialvaginosis_interactions), a genome-scale metabolic model of Gardnerella vaginalis: 14 reactions and 18 genes.
The model file names no subsystems; reactions are grouped by the subsystem or pathway that their identifiers have in BiGG, VMH, KEGG or MetaCyc, so a group may be only a fragment of its pathway.
Gene identifiers with a prefix, such as gva:HMPREF0424_0298, appear to be sequence matches in KEGG and can belong to other species.

1. Phosphoglucomutase, EC 5.4.2.2, 5.4.2.7
   Ribose 1-phosphate <-> alpha-D-Ribose 5-phosphate  (cytosol)
   Genes: gva:HMPREF0424_0298 or stur:STURON_00823

2. Transketolase, EC 2.2.1.1
   D-Xylulose5-phosphate + alpha-D-Ribose 5-phosphate <-> Sedoheptulose7-phosphate + Glyceraldehyde3-phosphate  (cytosol)
   Genes: apv:Apar_0129

3. D-Fructose 6-phosphate:D-glyceraldehyde-3-phosphate glycolaldehyde transferase, EC 2.2.1.1
   D-Xylulose5-phosphate + D-Erythrose4-phosphate <-> Glyceraldehyde3-phosphate + 6-O-phosphonato-beta-D-fructofuranose  (cytosol)
   Genes: apv:Apar_0129

4. Transaldolase, EC 2.2.1.2
   Glyceraldehyde3-phosphate + Sedoheptulose7-phosphate <-> D-fructose-6-phosphate + D-Erythrose4-phosphate  (cytosol)
   Genes: gvg:HMPREF0421_20790

5. Ribokinase, EC 2.7.1.15
   ATP + D-Ribose <-> ribose-5-phosphate + ADP + H+  (cytosol)
   Genes: gvh:HMPREF9231_0377 or acac:EYQ97_09265 or hbo:Hbor_09670

6. 5-phosphoribose pyrophosphorylase, EC 2.7.6.1
   ATP + ribose-5-phosphate <-> AMP + H+ + PRPP  (cytosol)
   Genes: gvh:HMPREF9231_0708 or gvh:HMPREF9231_0378

7. 5-phosphoribose isomerase, EC 5.3.1.6
   ribose-5-phosphate <-> D-Ribulose5-phosphate  (cytosol)
   Genes: gvh:HMPREF9231_1170

8. Erythrose-4-Phosphate Epimerase, EC 5.1.3.1
   D-Ribulose5-phosphate <-> D-Xylulose5-phosphate  (cytosol)
   Genes: gvh:HMPREF9231_0758

9. D-Xylulose 5-Phosphate D-Glyceraldehyde-3-Phosphate-Lyase (Adding Phosphate; Acetyl-Phosphate-Forming), EC 4.1.2.22, 4.1.2.9
   Phosphate + D-Xylulose5-phosphate -> Glyceraldehyde3-phosphate + H2O + Acetylphosphate  (cytosol)
   Genes: gvg:HMPREF0421_20576

10. Phosphogluconate Dehydrogenase (Decarboxylating), EC 1.1.1.351, 1.1.1.44
   6-Phospho-D-gluconate + NADP <-> NADPH + CO2 + D-Ribulose5-phosphate  (cytosol)
   Genes: snu:SPNA45_01674 or gvg:HMPREF0421_20299 or gvg:HMPREF0421_21329

11. Deoxyribokinase, EC 2.7.1.15
   deoxyribose-5-phosphate + ADP + H+ <-> Thyminose + ATP  (cytosol)
   Genes: gvh:HMPREF9231_0377 or acac:EYQ97_09265 or hbo:Hbor_09670

12. 6-phosphoglucose dehydrogenase, EC 1.1.1.49
   beta-D-Glucose 6-phosphate + NADP <-> 6-phospho-D-glucono-1-5-lactone + NADPH + H+  (cytosol)
   Genes: gvg:HMPREF0421_21326

13. 6-Phosphogluconolactonase, EC 3.1.1.31
   H2O + 6-phospho-D-glucono-1-5-lactone <-> H+ + 6-Phospho-D-gluconate  (cytosol)
   Genes: gvg:HMPREF0421_21328

14. Gluconokinase, EC 2.7.1.12
   GLCN + ATP <-> ADP + H+ + 6-Phospho-D-gluconate  (cytosol)
   Genes: gvg:HMPREF0421_20297

Subsystem: Pentose phosphate pathway